AGORA2 Escherichia coli KTE210: Transport, periplasmatic (part 2 of 6)
Organism: Escherichia coli KTE210
1162 reactions.

178. Adenosylcobalamin transport via ABC system, periplasmatic (ADOCBLabcpp)
   Adenosylcobalamin [periplasm] + ATP [cytosol] + H2O [cytosol] -> Adenosylcobalamin [cytosol] + ADP [cytosol] + H+ [cytosol] + phosphate [cytosol]

179. Release of B12 by SIMPle Diffusion, periplasmatic (CBLTDepp)
   Adenosylcobalamin [cytosol] -> Adenosylcobalamin [periplasm]

180. 2-Oxoglutarate diffusion extracellular to periplasm (AKGtex)
   2-Oxoglutarate [extracellular space] <-> 2-Oxoglutarate [periplasm]

181. 2-oxoglutarate reversible transport via symport, periplasmatic (AKGt2rpp)
   2-Oxoglutarate [periplasm] + H+ [periplasm] <-> 2-Oxoglutarate [cytosol] + H+ [cytosol]

182. L-alanyl-L-aspartate diffusion extracellular to periplasm (ALAASPtex)
   L-alanyl-L-aspartate [extracellular space] <-> L-alanyl-L-aspartate [periplasm]

183. L-alanyl-L-aspartate transport via ABC system, periplasmatic (ALAASPabcpp)
   L-alanyl-L-aspartate [periplasm] + ATP [cytosol] + H2O [cytosol] -> ADP [cytosol] + L-alanyl-L-aspartate [cytosol] + H+ [cytosol] + phosphate [cytosol]

184. L-alanyl-L-glutamine diffusion extracellular to periplasm (ALAGLNtex)
   L-alanyl-L-glutamine [extracellular space] <-> L-alanyl-L-glutamine [periplasm]

185. L-alanyl-L-glutamine transport via ABC system, periplasmatic (ALAGLNabcpp)
   L-alanyl-L-glutamine [periplasm] + ATP [cytosol] + H2O [cytosol] -> ADP [cytosol] + L-alanyl-L-glutamine [cytosol] + H+ [cytosol] + phosphate [cytosol]

186. L-alanyl-L-glutamate diffusion extracellular to periplasm (ALAGLUtex)
   L-alanyl-L-glutamate [extracellular space] <-> L-alanyl-L-glutamate [periplasm]

187. L-alanyl-L-glutamate transport via ABC system, periplasmatic (ALAGLUabcpp)
   L-alanyl-L-glutamate [periplasm] + ATP [cytosol] + H2O [cytosol] -> ADP [cytosol] + L-alanyl-L-glutamate [cytosol] + H+ [cytosol] + phosphate [cytosol]

188. L-alanylglycine diffusion extracellular to periplasm (ALAGLYtex)
   L-alanylglycine [extracellular space] <-> L-alanylglycine [periplasm]

189. L-alanylglycine transport via ABC system, periplasmatic (ALAGLYabcpp)
   L-alanylglycine [periplasm] + ATP [cytosol] + H2O [cytosol] -> ADP [cytosol] + L-alanylglycine [cytosol] + H+ [cytosol] + phosphate [cytosol]

190. L-alanyl-L-histidine diffusion extracellular to periplasm (ALAHIStex)
   L-alanyl-L-histidine [extracellular space] <-> L-alanyl-L-histidine [periplasm]

191. L-alanyl-L-histidine transport via ABC system, periplasmatic (ALAHISabcpp)
   L-alanyl-L-histidine [periplasm] + ATP [cytosol] + H2O [cytosol] -> ADP [cytosol] + L-alanyl-L-histidine [cytosol] + H+ [cytosol] + phosphate [cytosol]

192. L-alanyl-L-leucine diffusion extracellular to periplasm (ALALEUtex)
   L-alanyl-L-leucine [extracellular space] <-> L-alanyl-L-leucine [periplasm]

193. L-alanyl-L-leucine transport via ABC system, periplasmatic (ALALEUabcpp)
   L-alanyl-L-leucine [periplasm] + ATP [cytosol] + H2O [cytosol] -> ADP [cytosol] + L-alanyl-L-leucine [cytosol] + H+ [cytosol] + phosphate [cytosol]

194. L-alanyl-L-threonine diffusion extracellular to periplasm (ALATHRtex)
   L-alanyl-L-threonine [extracellular space] <-> L-alanyl-L-threonine [periplasm]

195. L-alanyl-L-threonine transport via ABC system, periplasmatic (ALATHRabcpp)
   L-alanyl-L-threonine [periplasm] + ATP [cytosol] + H2O [cytosol] -> ADP [cytosol] + L-alanyl-L-threonine [cytosol] + H+ [cytosol] + phosphate [cytosol]

196. D-alanine diffusion extracellular to periplasm (ALA_Dtex)
   D-alanine [extracellular space] <-> D-alanine [periplasm]

197. D-Alanine Transport via Proton Symport, periplasmatic (DALAt2rpp)
   D-alanine [periplasm] + H+ [periplasm] <-> D-alanine [cytosol] + H+ [cytosol]

198. L-alanine diffusion extracellular to periplasm (ALA_Ltex)
   L-alanine [extracellular space] <-> L-alanine [periplasm]

199. Transport of Alanine via Pat4, periplasmatic (ALAPAT4tepp)
   L-alanine [periplasm] <-> L-alanine [cytosol]

200. L-alanine transport in via proton symport, periplasmatic (ALAt2pp)
   L-alanine [periplasm] + H+ [periplasm] -> L-alanine [cytosol] + H+ [cytosol]

201. Allantoin diffusion extracellular to periplasm (ALLTNtex)
   Allantoin [extracellular space] <-> Allantoin [periplasm]

202. Allatoin transport in via proton symport, periplasmatic (ALLTNt2rpp)
   Allantoin [periplasm] + H+ [periplasm] <-> Allantoin [cytosol] + H+ [cytosol]

203. 4-Hydroxyalprazolam Glucuronide diffusion extracellular to periplasm (ALPZ_4OH_GLCtex)
   4-Hydroxyalprazolam Glucuronide [extracellular space] <-> 4-Hydroxyalprazolam Glucuronide [periplasm]

204. Glucuronate transport in via proton symport 4-Hydroxyalprazolam Glucuronide, periplasmatic (ALPZ_4OH_GLCt2pp)
   4-Hydroxyalprazolam Glucuronide [periplasm] + H+ [periplasm] -> 4-Hydroxyalprazolam Glucuronide [cytosol] + H+ [cytosol]

205. beta-glucuronidase reaction product export 4-Hydroxyalprazolam, periplasmatic (ALPZ_4OHtepp)
   4-Hydroxyalprazolam [cytosol] -> 4-Hydroxyalprazolam [periplasm]

206. 4-Hydroxyalprazolam diffusion extracellular to periplasm (ALPZ_4OHtex)
   4-Hydroxyalprazolam [extracellular space] <-> 4-Hydroxyalprazolam [periplasm]

207. Alpha-Hydroxyalprazolam Glucuronide diffusion extracellular to periplasm (ALPZ_AOH_GLCtex)
   Alpha-Hydroxyalprazolam Glucuronide [extracellular space] <-> Alpha-Hydroxyalprazolam Glucuronide [periplasm]

208. Glucuronate transport in via proton symport Alpha-Hydroxyalprazolam Glucuronide, periplasmatic (ALPZ_AOH_GLCt2pp)
   Alpha-Hydroxyalprazolam Glucuronide [periplasm] + H+ [periplasm] -> Alpha-Hydroxyalprazolam Glucuronide [cytosol] + H+ [cytosol]

209. beta-glucuronidase reaction product export Alpha-Hydroxyalprazolam, periplasmatic (ALPZ_AOHtepp)
   Alpha-Hydroxyalprazolam [cytosol] -> Alpha-Hydroxyalprazolam [periplasm]

210. Alpha-Hydroxyalprazolam diffusion extracellular to periplasm (ALPZ_AOHtex)
   Alpha-Hydroxyalprazolam [extracellular space] <-> Alpha-Hydroxyalprazolam [periplasm]

211. Desmethylalfentanil Glucuronide (AM14 Glucuronide) diffusion extracellular to periplasm (AM14_GLCtex)
   Desmethylalfentanil Glucuronide (AM14 Glucuronide) [extracellular space] <-> Desmethylalfentanil Glucuronide (AM14 Glucuronide) [periplasm]

212. Glucuronate transport in via proton symport Desmethylalfentanil Glucuronide (AM14 Glucuronide), periplasmatic (AM14_GLCt2pp)
   Desmethylalfentanil Glucuronide (AM14 Glucuronide) [periplasm] + H+ [periplasm] -> Desmethylalfentanil Glucuronide (AM14 Glucuronide) [cytosol] + H+ [cytosol]

213. beta-glucuronidase reaction product export Desmethylalfentanil (AM14), periplasmatic (AM14tepp)
   Desmethylalfentanil (AM14) [cytosol] -> Desmethylalfentanil (AM14) [periplasm]

214. Desmethylalfentanil (AM14) diffusion extracellular to periplasm (AM14tex)
   Desmethylalfentanil (AM14) [extracellular space] <-> Desmethylalfentanil (AM14) [periplasm]

215. beta-glucuronidase reaction product export AM1c (cyclosporine), periplasmatic (AM1CCStepp)
   AM1c (cyclosporine) [cytosol] -> AM1c (cyclosporine) [periplasm]

216. AM1c (cyclosporine) diffusion extracellular to periplasm (AM1CCStex)
   AM1c (cyclosporine) [extracellular space] <-> AM1c (cyclosporine) [periplasm]

217. AM1c-glucuronide (cyclosporine) diffusion extracellular to periplasm (AM1CGLCtex)
   AM1c-glucuronide (cyclosporine) [extracellular space] <-> AM1c-glucuronide (cyclosporine) [periplasm]

218. Glucuronate transport in via proton symport AM1c-glucuronide (cyclosporine), periplasmatic (AM1CGLCt2pp)
   AM1c-glucuronide (cyclosporine) [periplasm] + H+ [periplasm] -> AM1c-glucuronide (cyclosporine) [cytosol] + H+ [cytosol]

219. N-(4-Hydroxyphenyl)Propanamide Glucuronide (AM5 Glucuronide) diffusion extracellular to periplasm (AM5_GLCtex)
   N-(4-Hydroxyphenyl)Propanamide Glucuronide (AM5 Glucuronide) [extracellular space] <-> N-(4-Hydroxyphenyl)Propanamide Glucuronide (AM5 Glucuronide) [periplasm]

220. Glucuronate transport in via proton symport N-(4-Hydroxyphenyl)Propanamide Glucuronide (AM5 Glucuronide), periplasmatic (AM5_GLCt2pp)
   N-(4-Hydroxyphenyl)Propanamide Glucuronide (AM5 Glucuronide) [periplasm] + H+ [periplasm] -> N-(4-Hydroxyphenyl)Propanamide Glucuronide (AM5 Glucuronide) [cytosol] + H+ [cytosol]

221. beta-glucuronidase reaction product export N-(4-Hydroxyphenyl)Propanamide (AM5), periplasmatic (AM5tepp)
   N-(4-Hydroxyphenyl)Propanamide (AM5) [cytosol] -> N-(4-Hydroxyphenyl)Propanamide (AM5) [periplasm]

222. N-(4-Hydroxyphenyl)Propanamide (AM5) diffusion extracellular to periplasm (AM5tex)
   N-(4-Hydroxyphenyl)Propanamide (AM5) [extracellular space] <-> N-(4-Hydroxyphenyl)Propanamide (AM5) [periplasm]

223. Desmethylnoralfentanil Glucuronide (AM6 Glucuronide) diffusion extracellular to periplasm (AM6_GLCtex)
   Desmethylnoralfentanil Glucuronide (AM6 Glucuronide) [extracellular space] <-> Desmethylnoralfentanil Glucuronide (AM6 Glucuronide) [periplasm]

224. Glucuronate transport in via proton symport Desmethylnoralfentanil Glucuronide (AM6 Glucuronide), periplasmatic (AM6_GLCt2pp)
   Desmethylnoralfentanil Glucuronide (AM6 Glucuronide) [periplasm] + H+ [periplasm] -> Desmethylnoralfentanil Glucuronide (AM6 Glucuronide) [cytosol] + H+ [cytosol]

225. beta-glucuronidase reaction product export Desmethylnoralfentanil (AM6), periplasmatic (AM6tepp)
   Desmethylnoralfentanil (AM6) [cytosol] -> Desmethylnoralfentanil (AM6) [periplasm]

226. Desmethylnoralfentanil (AM6) diffusion extracellular to periplasm (AM6tex)
   Desmethylnoralfentanil (AM6) [extracellular space] <-> Desmethylnoralfentanil (AM6) [periplasm]

227. Carboxylamiodarone Glucuronide (M19) diffusion extracellular to periplasm (AMIO_C_GLCtex)
   Carboxylamiodarone Glucuronide (M19) [extracellular space] <-> Carboxylamiodarone Glucuronide (M19) [periplasm]

228. Glucuronate transport in via proton symport Carboxylamiodarone Glucuronide (M19), periplasmatic (AMIO_C_GLCt2pp)
   Carboxylamiodarone Glucuronide (M19) [periplasm] + H+ [periplasm] -> Carboxylamiodarone Glucuronide (M19) [cytosol] + H+ [cytosol]

229. beta-glucuronidase reaction product export Carboxylamiodarone (M12), periplasmatic (AMIO_Ctepp)
   Carboxylamiodarone (M12) [cytosol] -> Carboxylamiodarone (M12) [periplasm]

230. Carboxylamiodarone (M12) diffusion extracellular to periplasm (AMIO_Ctex)
   Carboxylamiodarone (M12) [extracellular space] <-> Carboxylamiodarone (M12) [periplasm]

231. Amiodarone Glucuronide (M16) diffusion extracellular to periplasm (AMIO_GLCtex)
   Amiodarone Glucuronide (M16) [extracellular space] <-> Amiodarone Glucuronide (M16) [periplasm]

232. Glucuronate transport in via proton symport Amiodarone Glucuronide (M16), periplasmatic (AMIO_GLCt2pp)
   Amiodarone Glucuronide (M16) [periplasm] + H+ [periplasm] -> Amiodarone Glucuronide (M16) [cytosol] + H+ [cytosol]

233. beta-glucuronidase reaction product export Amiodarone, periplasmatic (AMIOtepp)
   Amiodarone [cytosol] -> Amiodarone [periplasm]

234. Amiodarone diffusion extracellular to periplasm (AMIOtex)
   Amiodarone [extracellular space] <-> Amiodarone [periplasm]

235. Amantadine M6 Glucuronide diffusion extracellular to periplasm (AMNTD_M6_GLCtex)
   Amantadine M6 Glucuronide [extracellular space] <-> Amantadine M6 Glucuronide [periplasm]

236. Glucuronate transport in via proton symport Amantadine M6 Glucuronide, periplasmatic (AMNTD_M6_GLCt2pp)
   Amantadine M6 Glucuronide [periplasm] + H+ [periplasm] -> Amantadine M6 Glucuronide [cytosol] + H+ [cytosol]

237. beta-glucuronidase reaction product export Oxidation Product Of M3 M6, periplasmatic (AMNTD_M6tepp)
   Oxidation Product Of M3 M6 [cytosol] -> Oxidation Product Of M3 M6 [periplasm]

238. Oxidation Product Of M3 M6 diffusion extracellular to periplasm (AMNTD_M6tex)
   Oxidation Product Of M3 M6 [extracellular space] <-> Oxidation Product Of M3 M6 [periplasm]

239. 4-Aminobenzoylglycine Glucuronide diffusion extracellular to periplasm (AMN_B_GLY_GLCtex)
   4-Aminobenzoylglycine Glucuronide [extracellular space] <-> 4-Aminobenzoylglycine Glucuronide [periplasm]

240. Glucuronate transport in via proton symport 4-Aminobenzoylglycine Glucuronide, periplasmatic (AMN_B_GLY_GLCt2pp)
   4-Aminobenzoylglycine Glucuronide [periplasm] + H+ [periplasm] -> 4-Aminobenzoylglycine Glucuronide [cytosol] + H+ [cytosol]

241. beta-glucuronidase reaction product export 4-Aminobenzoylglycine, periplasmatic (AMN_B_GLYtepp)
   4-Aminobenzoylglycine [cytosol] -> 4-Aminobenzoylglycine [periplasm]

242. 4-Aminobenzoylglycine diffusion extracellular to periplasm (AMN_B_GLYtex)
   4-Aminobenzoylglycine [extracellular space] <-> 4-Aminobenzoylglycine [periplasm]

243. 7-Amino Nitrozepam diffusion extracellular to periplasm (ANZPtex)
   7-Amino Nitrozepam [extracellular space] <-> 7-Amino Nitrozepam [periplasm]

244. L-arabinose diffusion extracellular to periplasm (ARAB_Ltex)
   L-arabinose [extracellular space] <-> L-arabinose [periplasm]

245. L-arabinose transport via ABC system, periplasmatic (ARBabcpp), EC 3.6.3.17
   L-arabinose [periplasm] + ATP [cytosol] + H2O [cytosol] -> ADP [cytosol] + L-arabinose [cytosol] + H+ [cytosol] + phosphate [cytosol]

246. L-arabinose transport via proton symport, periplasmatic (ARBt2rpp)
   L-arabinose [periplasm] + H+ [periplasm] <-> L-arabinose [cytosol] + H+ [cytosol]

247. Arbutin diffusion extracellular to periplasm (ARBTtex)
   Arbutin [extracellular space] <-> Arbutin [periplasm]

248. arbutin transport via PEP:Pyr PTS, periplasmatic (ARBTptspp)
   Arbutin [periplasm] + Phosphoenolpyruvate [cytosol] -> Arbutin 6-phosphate [cytosol] + Pyruvate [cytosol]

249. L-arginine diffusion extracellular to periplasm (ARG_Ltex)
   L-arginine [extracellular space] <-> L-arginine [periplasm]

250. Y+Lat2 Utilized Transport, periplasmatic (r1667pp)
   L-arginine [periplasm] + Ornithine [cytosol] <-> L-arginine [cytosol] + Ornithine [periplasm]

251. ornithine transport via ABC system, periplasmatic (ORNabcpp), EC 3.6.3.21
   ATP [cytosol] + H2O [cytosol] + Ornithine [periplasm] -> ADP [cytosol] + H+ [cytosol] + Ornithine [cytosol] + phosphate [cytosol]

252. putrescine/ornithine antiporter, periplasmatic (PTRCORNt7pp)
   Ornithine [cytosol] + Putrescine [periplasm] <-> Ornithine [periplasm] + Putrescine [cytosol]

253. Ornithine diffusion extracellular to periplasm (ORNtex)
   Ornithine [extracellular space] <-> Ornithine [periplasm]

254. putrescine excretion (cytosol to extracellular), periplasmatic (PTRCtex2pp)
   Putrescine [cytosol] -> Putrescine [periplasm]

255. Putrescine-ABC transport, periplasmatic (PTRCabcpp), EC 3.6.3.31
   ATP [cytosol] + H2O [cytosol] + Putrescine [periplasm] -> ADP [cytosol] + H+ [cytosol] + phosphate [cytosol] + Putrescine [cytosol]

256. putrescine transport in via proton symport, periplasmatic (PTRCt2pp)
   H+ [periplasm] + Putrescine [periplasm] -> H+ [cytosol] + Putrescine [cytosol]

257. Putrescine diffusion extracellular to periplasm (PTRCtex)
   Putrescine [extracellular space] <-> Putrescine [periplasm]

258. L-asparagine diffusion extracellular to periplasm (ASN_Ltex)
   L-asparagine [extracellular space] <-> L-asparagine [periplasm]

259. L-asparagine reversible transport via proton symport, periplasmatic (ASNt2rpp)
   L-asparagine [periplasm] + H+ [periplasm] <-> L-asparagine [cytosol] + H+ [cytosol]

260. arsenite diffusion extracellular to periplasm (ASO3tex)
   arsenite [extracellular space] <-> arsenite [periplasm]

261. arsenite transport via diffusion, periplasmatic (ASO3tpp)
   arsenite [periplasm] <-> arsenite [cytosol]

262. arsenate diffusion extracellular to periplasm (ASO4tex)
   arsenate [extracellular space] <-> arsenate [periplasm]

263. Arsenate transport via permease, periplasmatic (ASO4tpp)
   arsenate [periplasm] <-> arsenate [cytosol]

264. L-aspartate diffusion extracellular to periplasm (ASP_Ltex)
   L-aspartate [extracellular space] <-> L-aspartate [periplasm]

265. L-aspartate transport via ABC system, periplasmatic (ASPabcpp), EC 3.6.3.21
   L-aspartate [periplasm] + ATP [cytosol] + H2O [cytosol] -> ADP [cytosol] + L-aspartate [cytosol] + H+ [cytosol] + phosphate [cytosol]

266. Aspartate transport via proton symport (2 H) irreversible, periplasmatic (ASPt2_2ipp)
   L-aspartate [periplasm] + 2 H+ [periplasm] -> L-aspartate [cytosol] + 2 H+ [cytosol]

267. L-asparate transport via proton symport (3 H), periplasmatic (ASPt2_3pp)
   L-aspartate [periplasm] + 3 H+ [periplasm] -> L-aspartate [cytosol] + 3 H+ [cytosol]

268. beta-glucuronidase reaction product export atorvastatin-acid, periplasmatic (ATVACIDtepp)
   atorvastatin-acid [cytosol] -> atorvastatin-acid [periplasm]

269. atorvastatin-acid diffusion extracellular to periplasm (ATVACIDtex)
   atorvastatin-acid [extracellular space] <-> atorvastatin-acid [periplasm]

270. atorvastatin-acyl-glucuronide / G2 diffusion extracellular to periplasm (ATVACYLGLUCtex)
   atorvastatin-acyl-glucuronide / G2 [extracellular space] <-> atorvastatin-acyl-glucuronide / G2 [periplasm]

271. Glucuronate transport in via proton symport atorvastatin-acyl-glucuronide / G2, periplasmatic (ATVACYLGLUCt2pp)
   atorvastatin-acyl-glucuronide / G2 [periplasm] + H+ [periplasm] -> atorvastatin-acyl-glucuronide / G2 [cytosol] + H+ [cytosol]

272. atorvastatin-ether-glucuronide -G1 diffusion extracellular to periplasm (ATVETHGLUCtex)
   atorvastatin-ether-glucuronide -G1 [extracellular space] <-> atorvastatin-ether-glucuronide -G1 [periplasm]

273. Glucuronate transport in via proton symport atorvastatin-ether-glucuronide -G1, periplasmatic (ATVETHGLUCt2pp)
   atorvastatin-ether-glucuronide -G1 [periplasm] + H+ [periplasm] -> atorvastatin-ether-glucuronide -G1 [cytosol] + H+ [cytosol]

274. atorvastatin-lactone-ether-glucuronide / G3 diffusion extracellular to periplasm (ATVLACGLUCtex)
   atorvastatin-lactone-ether-glucuronide / G3 [extracellular space] <-> atorvastatin-lactone-ether-glucuronide / G3 [periplasm]

275. Glucuronate transport in via proton symport atorvastatin-lactone-ether-glucuronide / G3, periplasmatic (ATVLACGLUCt2pp)
   atorvastatin-lactone-ether-glucuronide / G3 [periplasm] + H+ [periplasm] -> atorvastatin-lactone-ether-glucuronide / G3 [cytosol] + H+ [cytosol]

276. beta-glucuronidase reaction product export atorvastatin-lactone, periplasmatic (ATVLACtepp)
   atorvastatin-lactone [cytosol] -> atorvastatin-lactone [periplasm]

277. atorvastatin-lactone diffusion extracellular to periplasm (ATVLACtex)
   atorvastatin-lactone [extracellular space] <-> atorvastatin-lactone [periplasm]

278. Bis-(P-Hydroxy-Phenyl)-Pyridyl-2-Methane Glucuronide diffusion extracellular to periplasm (BHPM_GLCtex)
   Bis-(P-Hydroxy-Phenyl)-Pyridyl-2-Methane Glucuronide [extracellular space] <-> Bis-(P-Hydroxy-Phenyl)-Pyridyl-2-Methane Glucuronide [periplasm]

279. Glucuronate transport in via proton symport Bis-(P-Hydroxy-Phenyl)-Pyridyl-2-Methane Glucuronide, periplasmatic (BHPM_GLCt2pp)
   Bis-(P-Hydroxy-Phenyl)-Pyridyl-2-Methane Glucuronide [periplasm] + H+ [periplasm] -> Bis-(P-Hydroxy-Phenyl)-Pyridyl-2-Methane Glucuronide [cytosol] + H+ [cytosol]

280. beta-glucuronidase reaction product export (Bis-(P-Hydroxyphenyl)-Pyridyl-2-Methane, periplasmatic (BHPMtepp)
   (Bis-(P-Hydroxyphenyl)-Pyridyl-2-Methane [cytosol] -> (Bis-(P-Hydroxyphenyl)-Pyridyl-2-Methane [periplasm]

281. (Bis-(P-Hydroxyphenyl)-Pyridyl-2-Methane diffusion extracellular to periplasm (BHPMtex)
   (Bis-(P-Hydroxyphenyl)-Pyridyl-2-Methane [extracellular space] <-> (Bis-(P-Hydroxyphenyl)-Pyridyl-2-Methane [periplasm]

282. beta-glucuronidase reaction product export BILR 355, periplasmatic (BILR_355tepp)
   BILR 355 [cytosol] -> BILR 355 [periplasm]

283. BILR 355 diffusion extracellular to periplasm (BILR_355tex)
   BILR 355 [extracellular space] <-> BILR 355 [periplasm]

284. BILR M10 diffusion extracellular to periplasm (BILR_M10tex)
   BILR M10 [extracellular space] <-> BILR M10 [periplasm]

285. Glucuronate transport in via proton symport BILR M10, periplasmatic (BILR_M10t2pp)
   BILR M10 [periplasm] + H+ [periplasm] -> BILR M10 [cytosol] + H+ [cytosol]

286. BILR M12 diffusion extracellular to periplasm (BILR_M12tex)
   BILR M12 [extracellular space] <-> BILR M12 [periplasm]

287. Glucuronate transport in via proton symport BILR M12, periplasmatic (BILR_M12t2pp)
   BILR M12 [periplasm] + H+ [periplasm] -> BILR M12 [cytosol] + H+ [cytosol]

288. beta-glucuronidase reaction product export BILR M14, periplasmatic (BILR_M14tepp)
   BILR M14 [cytosol] -> BILR M14 [periplasm]

289. BILR M14 diffusion extracellular to periplasm (BILR_M14tex)
   BILR M14 [extracellular space] <-> BILR M14 [periplasm]

290. BILR M15 diffusion extracellular to periplasm (BILR_M15tex)
   BILR M15 [extracellular space] <-> BILR M15 [periplasm]

291. Glucuronate transport in via proton symport BILR M15, periplasmatic (BILR_M15t2pp)
   BILR M15 [periplasm] + H+ [periplasm] -> BILR M15 [cytosol] + H+ [cytosol]

292. BILR M16 diffusion extracellular to periplasm (BILR_M16tex)
   BILR M16 [extracellular space] <-> BILR M16 [periplasm]

293. Glucuronate transport in via proton symport BILR M16, periplasmatic (BILR_M16t2pp)
   BILR M16 [periplasm] + H+ [periplasm] -> BILR M16 [cytosol] + H+ [cytosol]

294. beta-glucuronidase reaction product export BILR M7, periplasmatic (BILR_M7tepp)
   BILR M7 [cytosol] -> BILR M7 [periplasm]

295. BILR M7 diffusion extracellular to periplasm (BILR_M7tex)
   BILR M7 [extracellular space] <-> BILR M7 [periplasm]

296. Bosentan Glucuronide diffusion extracellular to periplasm (BSN_GLCtex)
   Bosentan Glucuronide [extracellular space] <-> Bosentan Glucuronide [periplasm]

297. Glucuronate transport in via proton symport Bosentan Glucuronide, periplasmatic (BSN_GLCt2pp)
   Bosentan Glucuronide [periplasm] + H+ [periplasm] -> Bosentan Glucuronide [cytosol] + H+ [cytosol]

298. beta-glucuronidase reaction product export Bosentan, periplasmatic (BSNtepp)
   Bosentan [cytosol] -> Bosentan [periplasm]

299. Bosentan diffusion extracellular to periplasm (BSNtex)
   Bosentan [extracellular space] <-> Bosentan [periplasm]

300. Biotin diffusion extracellular to periplasm (BTNtex)
   Biotin [extracellular space] <-> Biotin [periplasm]

301. Biotin uptake via permease (reversible), periplasmatic (BTNT5rpp)
   Biotin [periplasm] <-> Biotin [cytosol]

302. butanesulfonate diffusion extracellular to periplasm (BUTSO3tex)
   butanesulfonate [extracellular space] <-> butanesulfonate [periplasm]

303. butanesulfonate transport via ABC system, periplasmatic (BUTSO3abcpp)
   ATP [cytosol] + butanesulfonate [periplasm] + H2O [cytosol] -> ADP [cytosol] + butanesulfonate [cytosol] + H+ [cytosol] + phosphate [cytosol]

304. butyrate diffusion extracellular to periplasm (BUTtex)
   Butyrate [extracellular space] <-> Butyrate [periplasm]

305. Butyrate Transport via Proton Symport, Reversible, periplasmatic (BUTt2rpp)
   Butyrate [periplasm] + H+ [periplasm] <-> Butyrate [cytosol] + H+ [cytosol]

306. Benzamide transport via proton symport, periplasm (BZAMt2rpp)
   Benzamide [periplasm] + H+ [periplasm] <-> Benzamide [cytosol] + H+ [cytosol]

307. Benzoic Acid Glucuronide diffusion extracellular to periplasm (BZ_GLCtex)
   Benzoic Acid Glucuronide [extracellular space] <-> Benzoic Acid Glucuronide [periplasm]

308. Glucuronate transport in via proton symport Benzoic Acid Glucuronide, periplasmatic (BZ_GLCt2pp)
   Benzoic Acid Glucuronide [periplasm] + H+ [periplasm] -> Benzoic Acid Glucuronide [cytosol] + H+ [cytosol]

309. beta-glucuronidase reaction product export Benzoate, periplasmatic (BZtepp)
   benzoate [cytosol] -> benzoate [periplasm]

310. benzoate diffusion extracellular to periplasm (BZtex)
   benzoate [extracellular space] <-> benzoate [periplasm]

311. chenodeoxycholate diffusion extracellular to periplasm (C02528tex)
   chenodeoxycholate [extracellular space] <-> chenodeoxycholate [periplasm]

312. Bile acid transport, chenodeoxycholate, periplasmatic (BIACt2pp)
   chenodeoxycholate [periplasm] + H+ [periplasm] <-> chenodeoxycholate [cytosol] + H+ [cytosol]

313. calcium(2+) diffusion extracellular to periplasm (CA2tex), EC 3.6.3.8
   calcium(2+) [extracellular space] <-> calcium(2+) [periplasm]

314. Calcium transport via proton antiport, irreversible, periplasmatic (CAt4ipp)
   calcium(2+) [periplasm] + H+ [cytosol] -> calcium(2+) [cytosol] + H+ [periplasm]

315. S-carboxy ibuprofen glucuronide diffusion extracellular to periplasm (CARIBUPGLU_Stex)
   S-carboxy ibuprofen glucuronide [extracellular space] <-> S-carboxy ibuprofen glucuronide [periplasm]

316. Glucuronate transport in via proton symport (in),S-carboxy ibuprofen glucuronide, periplasmatic (CARIBUPGLU_St2pp)
   S-carboxy ibuprofen glucuronide [periplasm] + H+ [periplasm] -> S-carboxy ibuprofen glucuronide [cytosol] + H+ [cytosol]

317. beta-glucuronidase reaction product export,S-carboxy ibuprofen, periplasmatic (CARIBUP_Stepp)
   S-carboxy ibuprofen [cytosol] -> S-carboxy ibuprofen [periplasm]

318. S-carboxy ibuprofen diffusion extracellular to periplasm (CARIBUP_Stex)
   S-carboxy ibuprofen [extracellular space] <-> S-carboxy ibuprofen [periplasm]

319. Cob(I)alamin diffusion extracellular to periplasm (CBL1tex)
   Cob(I)alamin [extracellular space] <-> Cob(I)alamin [periplasm]

320. Cob(1)alamin transport via ABC system, periplasmatic (CBL1abcpp), EC 3.6.3.33
   ATP [cytosol] + Cob(I)alamin [periplasm] + H2O [cytosol] -> ADP [cytosol] + Cob(I)alamin [cytosol] + H+ [cytosol] + phosphate [cytosol]

321. Cobalamin secretion, periplasmatic (CBl1tepp)
   Cob(I)alamin [cytosol] -> Cob(I)alamin [periplasm]

322. Cob(II)alamin diffusion extracellular to periplasm (CBL2tex)
   Cob(II)alamin [extracellular space] <-> Cob(II)alamin [periplasm]

323. Cob(II)alamin transport via ABC system, periplasmatic (CBL2abcpp)
   ATP [cytosol] + Cob(II)alamin [periplasm] + H2O [cytosol] -> ADP [cytosol] + Cob(II)alamin [cytosol] + H+ [cytosol] + phosphate [cytosol]

324. Carbamazepine Glucuronide diffusion extracellular to periplasm (CBZ_GLCtex)
   Carbamazepine Glucuronide [extracellular space] <-> Carbamazepine Glucuronide [periplasm]

325. Glucuronate transport in via proton symport Carbamazepine Glucuronide, periplasmatic (CBZ_GLCt2pp)
   Carbamazepine Glucuronide [periplasm] + H+ [periplasm] -> Carbamazepine Glucuronide [cytosol] + H+ [cytosol]

326. beta-glucuronidase reaction product export Carbamazepine, periplasmatic (CBZtepp)
   Carbamazepine [cytosol] -> Carbamazepine [periplasm]

327. Carbamazepine diffusion extracellular to periplasm (CBZtex)
   Carbamazepine [extracellular space] <-> Carbamazepine [periplasm]

328. cadmium transport out via ABC system, periplasmatic (CD2abc1pp)
   ATP [cytosol] + Cadmium [cytosol] + H2O [cytosol] -> ADP [cytosol] + Cadmium [periplasm] + H+ [cytosol] + phosphate [cytosol]

329. Cadmium diffusion extracellular to periplasm (CD2tex)
   Cadmium [extracellular space] <-> Cadmium [periplasm]

330. CD6168 Glucuronide diffusion extracellular to periplasm (CD6168_GLCtex)
   CD6168 Glucuronide [extracellular space] <-> CD6168 Glucuronide [periplasm]

331. Glucuronate transport in via proton symport CD6168 Glucuronide, periplasmatic (CD6168_GLCt2pp)
   CD6168 Glucuronide [periplasm] + H+ [periplasm] -> CD6168 Glucuronide [cytosol] + H+ [cytosol]

332. beta-glucuronidase reaction product export CD6168, periplasmatic (CD6168tepp)
   CD6168 [cytosol] -> CD6168 [periplasm]

333. CD6168 diffusion extracellular to periplasm (CD6168tex)
   CD6168 [extracellular space] <-> CD6168 [periplasm]

334. cellobiose diffusion extracellular to periplasm (CELLBtex)
   cellobiose [extracellular space] <-> cellobiose [periplasm]

335. cellobiose transport via PEPPyr PTS, periplasmatic (CELBptspp)
   cellobiose [periplasm] + Phosphoenolpyruvate [cytosol] -> 6-Phospho-beta-D-glucosyl-(1,4)-D-glucose [cytosol] + Pyruvate [cytosol]

336. L-cysteinylglycine diffusion extracellular to periplasm (CGLYtex)
   L-cysteinylglycine [extracellular space] <-> L-cysteinylglycine [periplasm]

337. L-cysteinylglycine transport via ABC system, periplasmatic (CGLYabcpp)
   ATP [cytosol] + L-cysteinylglycine [periplasm] + H2O [cytosol] -> ADP [cytosol] + L-cysteinylglycine [cytosol] + H+ [cytosol] + phosphate [cytosol]

338. Chloramphenicol 3-Glucuronide diffusion extracellular to periplasm (CHLPHNCL_GLCtex)
   Chloramphenicol 3-Glucuronide [extracellular space] <-> Chloramphenicol 3-Glucuronide [periplasm]

339. Glucuronate transport in via proton symport Chloramphenicol 3-Glucuronide, periplasmatic (CHLPHNCL_GLCt2pp)
   Chloramphenicol 3-Glucuronide [periplasm] + H+ [periplasm] -> Chloramphenicol 3-Glucuronide [cytosol] + H+ [cytosol]

340. beta-glucuronidase reaction product export Chloramphenicol, periplasmatic (CHLPHNCLtepp)
   Chloramphenicol [cytosol] -> Chloramphenicol [periplasm]

341. Chloramphenicol diffusion extracellular to periplasm (CHLPHNCLtex)
   Chloramphenicol [extracellular space] <-> Chloramphenicol [periplasm]

342. Cholate diffusion extracellular to periplasm (CHOLATEtex)
   Cholate [extracellular space] <-> Cholate [periplasm]

343. Bile acid transport, cholate, periplasmatic (BIACt1pp)
   Cholate [periplasm] + H+ [periplasm] <-> Cholate [cytosol] + H+ [cytosol]

344. Choline diffusion extracellular to periplasm (CHOLtex)
   Choline [extracellular space] <-> Choline [periplasm]

345. choline transport via proton symport, reversible, periplasmatic (CHLt2rpp)
   Choline [periplasm] + H+ [periplasm] <-> Choline [cytosol] + H+ [cytosol]

346. Citrate diffusion extracellular to periplasm (CITtex)
   Citrate [extracellular space] <-> Citrate [periplasm]

347. Citrate transport via succinate antiport, periplasmatic (CITt7pp)
   Citrate [periplasm] + Succinate [cytosol] <-> Citrate [cytosol] + Succinate [periplasm]

348. succinate transport via proton symport (2 H), periplasmatic (SUCCt2_2pp)
   2 H+ [periplasm] + Succinate [periplasm] -> 2 H+ [cytosol] + Succinate [cytosol]

349. Succinate transport via diffusion, periplasmatic (SUCCtpp)
   Succinate [cytosol] <-> Succinate [periplasm]

350. Succintate transport via proton symport (3 H), periplasmatic (SUCCt2_3pp)
   3 H+ [periplasm] + Succinate [periplasm] -> 3 H+ [cytosol] + Succinate [cytosol]

351. Succinate diffusion extracellular to periplasm (SUCCtex)
   Succinate [extracellular space] <-> Succinate [periplasm]

352. Carboxycelecoxib Glucuronide diffusion extracellular to periplasm (CLCXB_C_GLCtex)
   Carboxycelecoxib Glucuronide [extracellular space] <-> Carboxycelecoxib Glucuronide [periplasm]

353. Glucuronate transport in via proton symport Carboxycelecoxib Glucuronide, periplasmatic (CLCXB_C_GLCt2pp)
   Carboxycelecoxib Glucuronide [periplasm] + H+ [periplasm] -> Carboxycelecoxib Glucuronide [cytosol] + H+ [cytosol]

354. beta-glucuronidase reaction product export Carboxycelecoxib, periplasmatic (CLCXB_Ctepp)
   Carboxycelecoxib [cytosol] -> Carboxycelecoxib [periplasm]

355. Carboxycelecoxib diffusion extracellular to periplasm (CLCXB_Ctex)
   Carboxycelecoxib [extracellular space] <-> Carboxycelecoxib [periplasm]

356. Celecoxib Glucuronide diffusion extracellular to periplasm (CLCXB_GLCtex)
   Celecoxib Glucuronide [extracellular space] <-> Celecoxib Glucuronide [periplasm]

357. Glucuronate transport in via proton symport Celecoxib Glucuronide, periplasmatic (CLCXB_GLCt2pp)
   Celecoxib Glucuronide [periplasm] + H+ [periplasm] -> Celecoxib Glucuronide [cytosol] + H+ [cytosol]

358. beta-glucuronidase reaction product export Celecoxib, periplasmatic (CLCXBtepp)
   Celecoxib [cytosol] -> Celecoxib [periplasm]

359. Celecoxib diffusion extracellular to periplasm (CLCXBtex)
   Celecoxib [extracellular space] <-> Celecoxib [periplasm]

360. beta-glucuronidase reaction product export Clopidogrel Carboxylic Acid, periplasmatic (CLOBI_Ctepp)
   Clopidogrel Carboxylic Acid [cytosol] -> Clopidogrel Carboxylic Acid [periplasm]

361. Clopidogrel Carboxylic Acid diffusion extracellular to periplasm (CLOBI_Ctex)
   Clopidogrel Carboxylic Acid [extracellular space] <-> Clopidogrel Carboxylic Acid [periplasm]

362. Clopidogrel Acyl-Beta-D-Glucuronide diffusion extracellular to periplasm (CLOBI_GLCtex)
   Clopidogrel Acyl-Beta-D-Glucuronide [extracellular space] <-> Clopidogrel Acyl-Beta-D-Glucuronide [periplasm]

363. Glucuronate transport in via proton symport Clopidogrel Acyl-Beta-D-Glucuronide, periplasmatic (CLOBI_GLCt2pp)
   Clopidogrel Acyl-Beta-D-Glucuronide [periplasm] + H+ [periplasm] -> Clopidogrel Acyl-Beta-D-Glucuronide [cytosol] + H+ [cytosol]

364. Chloride diffusion extracellular to periplasm (CLtex)
   Chloride [extracellular space] <-> Chloride [periplasm]

365. Major Facilitator(MFS) TCDB:2.A.1.14.6, periplasmatic (r2137pp)
   Chloride [periplasm] <-> Chloride [cytosol]

366. carbon dioxide diffusion extracellular to periplasm (CO2tex)
   CO2 [extracellular space] <-> CO2 [periplasm]

367. CO2 Transporter via Diffusion, periplasmatic (CO2tpp)
   CO2 [periplasm] <-> CO2 [cytosol]

368. Co2+ diffusion extracellular to periplasm (COBALT2tex)
   Co2+ [extracellular space] <-> Co2+ [periplasm]

369. cobalt transport in/out via permease (no H+), periplasmatic (COBALTt5pp)
   Co2+ [cytosol] <-> Co2+ [periplasm]

370. L-Carnitine diffusion extracellular to periplasm (CRNtex)
   L-Carnitine [extracellular space] <-> L-Carnitine [periplasm]

371. Carnitine/butyrobetaine antiporter, periplasmatic (CRNt7pp)
   L-Carnitine [periplasm] + gamma-butyrobetaine [cytosol] <-> L-Carnitine [cytosol] + gamma-butyrobetaine [periplasm]

372. gamma-butyrobetaine diffusion extracellular to periplasm (GBBTNtex)
   gamma-butyrobetaine [extracellular space] <-> gamma-butyrobetaine [periplasm]

373. beta-glucuronidase reaction product export cerivastatin-M1, periplasmatic (CRVSM1tepp)
   cerivastatin-M1 [cytosol] -> cerivastatin-M1 [periplasm]

374. cerivastatin-M1 diffusion extracellular to periplasm (CRVSM1tex)
   cerivastatin-M1 [extracellular space] <-> cerivastatin-M1 [periplasm]

375. beta-glucuronidase reaction product export cerivastatin-M23, periplasmatic (CRVSM23tepp)
   cerivastatin-M23 [cytosol] -> cerivastatin-M23 [periplasm]

376. cerivastatin-M23 diffusion extracellular to periplasm (CRVSM23tex)
   cerivastatin-M23 [extracellular space] <-> cerivastatin-M23 [periplasm]

377. cytosine diffusion extracellular to periplasm (CSNtex)
   cytosine [extracellular space] <-> cytosine [periplasm]